A KEGG organism pathway
Organism: Sulfuracidifex tepidarius (Prokaryotes > Archaea > Thermoproteota > Sulfuracidifex) (part 1 of 2)
Genes are placed on KEGG's reference pathway by orthology. The organism may not use every step.

Reaction sequence 1:
Step 1: 5-Phospho-alpha-D-ribose 1-diphosphate <=> 1-(5-Phospho-D-ribosyl)-ATP. 1-(5-Phospho-D-ribosyl)-ATP + Diphosphate <=> ATP + 5-Phospho-alpha-D-ribose 1-diphosphate (R01071, EC 2.4.2.17). Catalysed by ATP phosphoribosyltransferase: IC006_1314.
Step 2: 1-(5-Phospho-D-ribosyl)-ATP <=> Phosphoribosyl-AMP. 1-(5-Phospho-D-ribosyl)-ATP + H2O <=> Phosphoribosyl-AMP + Diphosphate (R04035, EC 3.6.1.31). Catalysed by phosphoribosyl-ATP pyrophosphohydrolase: IC006_1319; phosphoribosyl-AMP cyclohydrolase / phosphoribosyl-ATP pyrophosphohydrolase: IC006_1321.
Step 3: Phosphoribosyl-AMP <=> 5-(5-Phospho-D-ribosylaminoformimino)-1-(5-phosphoribosyl)-imidazole-4-carboxamide. Phosphoribosyl-AMP + H2O <=> 5-(5-Phospho-D-ribosylaminoformimino)-1-(5-phosphoribosyl)-imidazole-4-carboxamide (R04037, EC 3.5.4.19). Catalysed by phosphoribosyl-AMP cyclohydrolase / phosphoribosyl-ATP pyrophosphohydrolase: IC006_1321.
Step 4: 5-(5-Phospho-D-ribosylaminoformimino)-1-(5-phosphoribosyl)-imidazole-4-carboxamide <=> N-(5'-Phospho-D-1'-ribulosylformimino)-5-amino-1-(5''-phospho-D-ribosyl)-4-imidazolecarboxamide (R04640, EC 5.3.1.16). Catalysed by phosphoribosylformimino-5-aminoimidazole carboxamide ribotide isomerase: IC006_1315.
Step 5: N-(5'-Phospho-D-1'-ribulosylformimino)-5-amino-1-(5''-phospho-D-ribosyl)-4-imidazolecarboxamide <=> D-erythro-1-(Imidazol-4-yl)glycerol 3-phosphate. N-(5'-Phospho-D-1'-ribulosylformimino)-5-amino-1-(5''-phospho-D-ribosyl)-4-imidazolecarboxamide + L-Glutamine <=> D-erythro-1-(Imidazol-4-yl)glycerol 3-phosphate + 1-(5'-Phosphoribosyl)-5-amino-4-imidazolecarboxamide + L-Glutamate (R04558, EC 4.3.2.10). Catalysed by imidazole glycerol-phosphate synthase subunit HisF: IC006_1317; imidazole glycerol-phosphate synthase subunit HisH: IC006_1320.
Step 6: D-erythro-1-(Imidazol-4-yl)glycerol 3-phosphate <=> 3-(Imidazol-4-yl)-2-oxopropyl phosphate. D-erythro-1-(Imidazol-4-yl)glycerol 3-phosphate <=> 3-(Imidazol-4-yl)-2-oxopropyl phosphate + H2O (R03457, EC 4.2.1.19). Catalysed by imidazoleglycerol-phosphate dehydratase / histidinol-phosphatase: IC006_1316.
Step 7: 3-(Imidazol-4-yl)-2-oxopropyl phosphate <=> L-Histidinol phosphate. L-Histidinol phosphate + 2-Oxoglutarate <=> 3-(Imidazol-4-yl)-2-oxopropyl phosphate + L-Glutamate (R03243, EC 2.6.1.9). Catalysed by histidinol-phosphate aminotransferase: IC006_1313.
Step 8: L-Histidinol phosphate <=> L-Histidinol. L-Histidinol phosphate + H2O <=> L-Histidinol + Orthophosphate (R03013, EC 3.1.3.15). Catalysed by imidazoleglycerol-phosphate dehydratase / histidinol-phosphatase: IC006_1316.
Step 9: L-Histidinol <=> L-Histidinal. L-Histidinol + NAD+ <=> L-Histidinal + NADH + H+ (R03012, EC 1.1.1.23). Catalysed by histidinol dehydrogenase: IC006_1318.
Step 10: L-Histidinal <=> L-Histidine. L-Histidinal + H2O + NAD+ <=> L-Histidine + NADH + H+ (R01163, EC 1.1.1.23). Catalysed by histidinol dehydrogenase: IC006_1318.

Reaction sequence 2:
Step 1: Acetyl-CoA <=> Acetoacetyl-CoA. 2 Acetyl-CoA <=> CoA + Acetoacetyl-CoA (R00238, EC 2.3.1.9). Catalysed by acetyl-CoA C-acetyltransferase: IC006_1051, IC006_2758.
Step 2: Acetoacetyl-CoA + Acetyl-CoA <=> (S)-3-Hydroxy-3-methylglutaryl-CoA. (S)-3-Hydroxy-3-methylglutaryl-CoA + CoA <=> Acetyl-CoA + H2O + Acetoacetyl-CoA (R01978, EC 2.3.3.10). Catalysed by hydroxymethylglutaryl-CoA synthase: IC006_1052.
Step 3: (S)-3-Hydroxy-3-methylglutaryl-CoA <=> (R)-Mevalonate. (R)-Mevalonate + CoA + 2 NADP+ <=> (S)-3-Hydroxy-3-methylglutaryl-CoA + 2 NADPH + 2 H+ (R02082, EC 1.1.1.34). Catalysed by hydroxymethylglutaryl-CoA reductase (NADPH): IC006_1049.
Step 4: (R)-Mevalonate <=> (R)-5-Phosphomevalonate. ATP + (R)-Mevalonate <=> ADP + (R)-5-Phosphomevalonate (R02245, EC 2.7.1.36). Catalysed by mevalonate kinase: IC006_1475.
Step 5: (R)-5-Phosphomevalonate <=> (R)-5-Diphosphomevalonate. ATP + (R)-5-Phosphomevalonate <=> ADP + (R)-5-Diphosphomevalonate (R03245, EC 2.7.4.2). Catalysed by phosphomevalonate kinase: IC006_2555.
Step 6: (R)-5-Diphosphomevalonate <=> Isopentenyl diphosphate. ATP + (R)-5-Diphosphomevalonate <=> ADP + Orthophosphate + Isopentenyl diphosphate + CO2 (R01121, EC 4.1.1.33). Catalysed by diphosphomevalonate decarboxylase: IC006_2556.
Step 7: Isopentenyl diphosphate <=> Dimethylallyl diphosphate (R01123, EC 5.3.3.2). Catalysed by isopentenyl-diphosphate Delta-isomerase: IC006_1980.

Reaction sequence 3:
Step 1: Chorismate <=> Anthranilate. Chorismate + Ammonia <=> Anthranilate + Pyruvate + H2O (R00985, EC 4.1.3.27). Catalysed by anthranilate synthase component I: IC006_1110; anthranilate synthase component II: IC006_1109. Alternatively: Chorismate + L-Glutamine <=> Anthranilate + Pyruvate + L-Glutamate (R00986, EC 4.1.3.27). Catalysed by anthranilate synthase component I: IC006_1110; anthranilate synthase component II: IC006_1109.
Step 2: Anthranilate <=> N-(5-Phospho-D-ribosyl)anthranilate. N-(5-Phospho-D-ribosyl)anthranilate + Diphosphate <=> Anthranilate + 5-Phospho-alpha-D-ribose 1-diphosphate (R01073, EC 2.4.2.18). Catalysed by anthranilate phosphoribosyltransferase: IC006_1112.
Step 3: N-(5-Phospho-D-ribosyl)anthranilate <=> 1-(2-Carboxyphenylamino)-1-deoxy-D-ribulose 5-phosphate (R03509, EC 5.3.1.24). Catalysed by phosphoribosylanthranilate isomerase: IC006_1111.
Step 4: 1-(2-Carboxyphenylamino)-1-deoxy-D-ribulose 5-phosphate <=> Indoleglycerol phosphate. 1-(2-Carboxyphenylamino)-1-deoxy-D-ribulose 5-phosphate <=> Indoleglycerol phosphate + CO2 + H2O (R03508, EC 4.1.1.48). Catalysed by indole-3-glycerol phosphate synthase: IC006_1108.
Step 5: Indoleglycerol phosphate <=> L-Tryptophan. L-Serine + Indoleglycerol phosphate <=> L-Tryptophan + D-Glyceraldehyde 3-phosphate + H2O (R02722, EC 4.2.1.20). Catalysed by tryptophan synthase alpha chain: IC006_1113; tryptophan synthase beta chain: IC006_1114.

Reaction sequence 4:
Step 1: L-Aspartate <=> 4-Phospho-L-aspartate. ATP + L-Aspartate <=> ADP + 4-Phospho-L-aspartate (R00480, EC 2.7.2.4). Catalysed by aspartate kinase: IC006_1123.
Step 2: 4-Phospho-L-aspartate <=> L-Aspartate 4-semialdehyde. L-Aspartate 4-semialdehyde + Orthophosphate + NADP+ <=> 4-Phospho-L-aspartate + NADPH + H+ (R02291, EC 1.2.1.11). Catalysed by aspartate-semialdehyde dehydrogenase: IC006_1124.
Step 3: L-Aspartate 4-semialdehyde <=> L-Homoserine. L-Homoserine + NAD+ <=> L-Aspartate 4-semialdehyde + NADH + H+ (R01773, EC 1.1.1.3). Catalysed by homoserine dehydrogenase: IC006_1375. Alternatively: L-Homoserine + NADP+ <=> L-Aspartate 4-semialdehyde + NADPH + H+ (R01775, EC 1.1.1.3). Catalysed by homoserine dehydrogenase: IC006_1375.
Step 4: L-Homoserine <=> O-Phospho-L-homoserine. ATP + L-Homoserine <=> ADP + O-Phospho-L-homoserine (R01771, EC 2.7.1.39). Catalysed by homoserine kinase: IC006_2750.
Step 5: O-Phospho-L-homoserine <=> L-Threonine. O-Phospho-L-homoserine + H2O <=> L-Threonine + Orthophosphate (R01466, EC 4.2.3.1). Catalysed by threonine synthase: IC006_0929, IC006_1122.

Reaction sequence 5 (genes listed for only part of it):
Step 1: Geranylgeranyl diphosphate <=> Prephytoene diphosphate. 2 Geranylgeranyl diphosphate <=> Diphosphate + Prephytoene diphosphate (R02065, EC 2.5.1.32). Catalysed by 15-cis-phytoene synthase: IC006_2249.
Step 2: Prephytoene diphosphate <=> 15-cis-Phytoene. Prephytoene diphosphate <=> Diphosphate + 15-cis-Phytoene (R04218, EC 2.5.1.32). Catalysed by 15-cis-phytoene synthase: IC006_2249.
Step 3: 15-cis-Phytoene <=> 15,9'-dicis-Phytofluene. Reaction R09653. No gene is listed for this step.
Step 4: 15,9'-dicis-Phytofluene <=> 9,15,9'-tricis-zeta-Carotene. Reaction R09654. No gene is listed for this step.
Step 5: 9,15,9'-tricis-zeta-Carotene <=> 9,9'-dicis-zeta-Carotene. Reaction R09655. No gene is listed for this step.
Step 6: 9,9'-dicis-zeta-Carotene <=> 7,9,9'-tricis-Neurosporene. Reaction R09656. No gene is listed for this step.
Step 7: 7,9,9'-tricis-Neurosporene <=> 7,9,7',9'-tetracis-Lycopene. Reaction R09658. No gene is listed for this step.
Step 8: 7,9,7',9'-tetracis-Lycopene <=> Lycopene. Reaction R07512. No gene is listed for this step.
Step 9: From the product of step 2: 15-cis-Phytoene <=> all-trans-Phytofluene. 15-cis-Phytoene + Acceptor <=> all-trans-Phytofluene + Reduced acceptor (R09692, EC 1.3.99.28, 1.3.99.29, 1.3.99.31). Catalysed by phytoene desaturase: IC006_2247.
Step 10: all-trans-Phytofluene <=> all-trans-zeta-Carotene. all-trans-Phytofluene + Acceptor <=> all-trans-zeta-Carotene + Reduced acceptor (R04787, EC 1.3.99.28, 1.3.99.29, 1.3.99.31). Catalysed by phytoene desaturase: IC006_2247.
Step 11: all-trans-zeta-Carotene <=> all-trans-Neurosporene. all-trans-zeta-Carotene + Reduced acceptor + Oxygen <=> all-trans-Neurosporene + 2 H2O + Acceptor (R04798, EC 1.3.99.26, 1.3.99.28, 1.3.99.31). Catalysed by phytoene desaturase: IC006_2247.
Step 12: all-trans-Neurosporene <=> Lycopene. all-trans-Neurosporene + Reduced acceptor + Oxygen <=> Lycopene + Acceptor + 2 H2O (R04800, EC 1.3.99.26, 1.3.99.31). Catalysed by phytoene desaturase: IC006_2247.

Reaction sequence 6:
Step 1: 3-Methyl-2-oxobutanoic acid + Acetyl-CoA <=> alpha-Isopropylmalate. alpha-Isopropylmalate + CoA <=> Acetyl-CoA + 3-Methyl-2-oxobutanoic acid + H2O (R01213, EC 2.3.3.13). Catalysed by 2-isopropylmalate synthase: IC006_1191, IC006_1919, IC006_2584.
Step 2: alpha-Isopropylmalate <=> (2R,3S)-3-Isopropylmalate. alpha-Isopropylmalate <=> 2-Isopropylmaleate + H2O (R03968, EC 4.2.1.33). Catalysed by 3-isopropylmalate/(R)-2-methylmalate dehydratase large subunit: IC006_2633; 3-isopropylmalate/(R)-2-methylmalate dehydratase small subunit: IC006_2632. Then: (2R,3S)-3-Isopropylmalate <=> 2-Isopropylmaleate + H2O (R04001, EC 4.2.1.33). Catalysed by 3-isopropylmalate/(R)-2-methylmalate dehydratase large subunit: IC006_2633; 3-isopropylmalate/(R)-2-methylmalate dehydratase small subunit: IC006_2632.
Step 3: (2R,3S)-3-Isopropylmalate => 4-Methyl-2-oxopentanoate. (2R,3S)-3-Isopropylmalate + NAD+ <=> (2S)-2-Isopropyl-3-oxosuccinate + NADH + H+ (R04426, EC 1.1.1.85). Catalysed by 3-isopropylmalate dehydrogenase: IC006_1717. Then: 4-Methyl-2-oxopentanoate + CO2 <=> (2S)-2-Isopropyl-3-oxosuccinate (R01652). Non-enzymatic.

Reaction sequence 7:
Step 1: D-Glucose 1-phosphate <=> dTDP-glucose. dTTP + D-Glucose 1-phosphate <=> Diphosphate + dTDP-glucose (R02328, EC 2.7.7.24). Catalysed by glucose-1-phosphate thymidylyltransferase: IC006_1481, IC006_2224; UDP-N-acetylglucosamine diphosphorylase / glucose-1-phosphate thymidylyltransferase / UDP-N-acetylgalactosamine diphosphorylase / glucosamine-1-phosphate N-acetyltransferase / galactosamine-1-phosphate N-acetyltransferase: IC006_1737.
Step 2: dTDP-glucose <=> dTDP-4-oxo-6-deoxy-D-glucose. dTDP-glucose <=> dTDP-4-oxo-6-deoxy-D-glucose + H2O (R06513, EC 4.2.1.46). Catalysed by dTDP-glucose 4,6-dehydratase: IC006_2830.
Step 3: dTDP-4-oxo-6-deoxy-D-glucose <=> dTDP-4-dehydro-beta-L-rhamnose (R06514, EC 5.1.3.13). Catalysed by dTDP-4-dehydrorhamnose 3,5-epimerase: IC006_1668.
Step 4: dTDP-4-dehydro-beta-L-rhamnose <=> dTDP-L-rhamnose. dTDP-L-rhamnose + NADP+ <=> dTDP-4-dehydro-beta-L-rhamnose + NADPH + H+ (R02777, EC 1.1.1.133). Catalysed by dTDP-4-dehydrorhamnose reductase: IC006_0063, IC006_1669.

Reaction sequence 8:
Step 1: Dimethylallyl diphosphate + Isopentenyl diphosphate <=> Geranyl diphosphate. Dimethylallyl diphosphate + Isopentenyl diphosphate <=> Diphosphate + Geranyl diphosphate (R01658, EC 2.5.1.1). Catalysed by geranylgeranyl diphosphate synthase, type I: IC006_1981.
Step 2: Geranyl diphosphate + Isopentenyl diphosphate <=> trans,trans-Farnesyl diphosphate. Geranyl diphosphate + Isopentenyl diphosphate <=> Diphosphate + trans,trans-Farnesyl diphosphate (R02003, EC 2.5.1.10). Catalysed by geranylgeranyl diphosphate synthase, type I: IC006_1981.
Step 3: trans,trans-Farnesyl diphosphate + Isopentenyl diphosphate <=> Geranylgeranyl diphosphate. trans,trans-Farnesyl diphosphate + Isopentenyl diphosphate <=> Diphosphate + Geranylgeranyl diphosphate (R02061, EC 2.5.1.29). Catalysed by geranylgeranyl diphosphate synthase, type I: IC006_1981.

Reaction sequence 9 (genes listed for only part of it):
Step 1: Pyruvate <=> (S)-2-Acetolactate. (S)-2-Acetolactate + CO2 <=> 2 Pyruvate (R00226, EC 2.2.1.6). Catalysed by acetolactate synthase I/II/III large subunit: IC006_0577, IC006_1300, IC006_2180.
Step 2: (S)-2-Acetolactate <=> 3-Hydroxy-3-methyl-2-oxobutanoic acid (R05071, EC 1.1.1.86). Catalysed by ketol-acid reductoisomerase: IC006_1298.
Step 3: 3-Hydroxy-3-methyl-2-oxobutanoic acid <=> (R)-2,3-Dihydroxy-3-methylbutanoate. (R)-2,3-Dihydroxy-3-methylbutanoate + NADP+ <=> 3-Hydroxy-3-methyl-2-oxobutanoic acid + NADPH + H+ (R04440, EC 1.1.1.86). Catalysed by ketol-acid reductoisomerase: IC006_1298.
* Alternative to steps 2-3: (S)-2-Acetolactate => (R)-2,3-Dihydroxy-3-methylbutanoate. (R)-2,3-Dihydroxy-3-methylbutanoate + NADP+ <=> (S)-2-Acetolactate + NADPH + H+ (R04439, EC 1.1.1.86). Catalysed by ketol-acid reductoisomerase: IC006_1298.
Step 4: (R)-2,3-Dihydroxy-3-methylbutanoate <=> 3-Methyl-2-oxobutanoic acid. (R)-2,3-Dihydroxy-3-methylbutanoate <=> 3-Methyl-2-oxobutanoic acid + H2O (R04441, EC 4.2.1.9). Catalysed by dihydroxy-acid dehydratase: IC006_0040.
Step 5: 3-Methyl-2-oxobutanoic acid <=> L-Valine. Reaction R01214. No gene is listed for this step.
Step 6: New starting compound: 2-Oxobutanoate <=> (S)-2-Aceto-2-hydroxybutanoate. Pyruvate + 2-Oxobutanoate <=> (S)-2-Aceto-2-hydroxybutanoate + CO2 (R08648, EC 2.2.1.6). Catalysed by acetolactate synthase I/II/III large subunit: IC006_0577, IC006_1300, IC006_2180.
Step 7: (S)-2-Aceto-2-hydroxybutanoate <=> (R)-3-Hydroxy-3-methyl-2-oxopentanoate (R05069, EC 1.1.1.86). Catalysed by ketol-acid reductoisomerase: IC006_1298.
Step 8: (R)-3-Hydroxy-3-methyl-2-oxopentanoate <=> (R)-2,3-Dihydroxy-3-methylpentanoate. (R)-2,3-Dihydroxy-3-methylpentanoate + NADP+ <=> (R)-3-Hydroxy-3-methyl-2-oxopentanoate + NADPH + H+ (R05068, EC 1.1.1.86). Catalysed by ketol-acid reductoisomerase: IC006_1298.
Step 9: (R)-2,3-Dihydroxy-3-methylpentanoate <=> (S)-3-Methyl-2-oxopentanoic acid. (R)-2,3-Dihydroxy-3-methylpentanoate <=> (S)-3-Methyl-2-oxopentanoic acid + H2O (R05070, EC 4.2.1.9). Catalysed by dihydroxy-acid dehydratase: IC006_0040.
Step 10: (S)-3-Methyl-2-oxopentanoic acid <=> L-Isoleucine. Reaction R02199. No gene is listed for this step.

Reaction sequence 10 (genes listed for only part of it):
Step 1: Acetyl-CoA <=> Acetoacetyl-CoA. Reaction R00238 (IC006_1051, IC006_2758), as in step 1 of reaction sequence 2.
Step 2: Acetoacetyl-CoA + Acetyl-CoA <=> (S)-3-Hydroxy-3-methylglutaryl-CoA. Reaction R01978 (IC006_1052), as in step 2 of reaction sequence 2.
Step 3: (S)-3-Hydroxy-3-methylglutaryl-CoA <=> (R)-Mevalonate. Reaction R02082 (IC006_1049), as in step 3 of reaction sequence 2.
Step 4: (R)-Mevalonate <=> (R)-5-Phosphomevalonate. Reaction R02245 (IC006_1475), as in step 4 of reaction sequence 2.
Step 5: (R)-5-Phosphomevalonate <=> trans-Anhydromevalonate 5-phosphate. Reaction R12894. No gene is listed for this step.
Step 6: trans-Anhydromevalonate 5-phosphate <=> Isopentenyl phosphate. trans-Anhydromevalonate 5-phosphate <=> Isopentenyl phosphate + CO2 (R12895, EC 4.1.1.126). Catalysed by flavin prenyltransferase: IC006_1530.
Step 7: From the product of step 3: (R)-Mevalonate <=> (R)-Mevalonate 3-phosphate. Reaction R10779. No gene is listed for this step.
Step 8: (R)-Mevalonate 3-phosphate <=> (R)-Mevalonate 3,5-bisphosphate. Reaction R10780. No gene is listed for this step.
Step 9: (R)-Mevalonate 3,5-bisphosphate <=> Isopentenyl phosphate. Reaction R10781. No gene is listed for this step.
Step 10: Isopentenyl phosphate <=> Isopentenyl diphosphate. ATP + Isopentenyl phosphate <=> ADP + Isopentenyl diphosphate (R10093, EC 2.7.4.26). Catalysed by isopentenyl phosphate kinase: IC006_1979.
Step 11: Isopentenyl diphosphate <=> Dimethylallyl diphosphate. Reaction R01123 (IC006_1980), as in step 7 of reaction sequence 2.

Reaction sequence 11 (genes listed for only part of it):
Step 1: L-Glutamyl-tRNA(Glu) <=> (S)-4-Amino-5-oxopentanoate. L-Glutamyl-tRNA(Glu) + NADPH + H+ <=> (S)-4-Amino-5-oxopentanoate + tRNA(Glu) + NADP+ (R04109, EC 1.2.1.70). Catalysed by glutamyl-tRNA reductase: IC006_1874.
Step 2: (S)-4-Amino-5-oxopentanoate <=> 5-Aminolevulinate. 5-Aminolevulinate <=> (S)-4-Amino-5-oxopentanoate (R02272, EC 5.4.3.8). Catalysed by glutamate-1-semialdehyde 2,1-aminomutase: IC006_1872, IC006_2402.
Step 3: 5-Aminolevulinate <=> Porphobilinogen. 2 5-Aminolevulinate <=> Porphobilinogen + 2 H2O (R00036, EC 4.2.1.24). Catalysed by porphobilinogen synthase: IC006_1873.
Step 4: Porphobilinogen <=> Hydroxymethylbilane. 4 Porphobilinogen + H2O <=> Hydroxymethylbilane + 4 Ammonia (R00084, EC 2.5.1.61). Catalysed by hydroxymethylbilane synthase: IC006_1871.
Step 5: Hydroxymethylbilane <=> Uroporphyrinogen III. Hydroxymethylbilane <=> Uroporphyrinogen III + H2O (R03165, EC 4.2.1.75). Catalysed by uroporphyrinogen-III synthase: IC006_1870.
Step 6: Uroporphyrinogen III <=> Precorrin 2. 2 S-Adenosyl-L-methionine + Uroporphyrinogen III <=> 2 S-Adenosyl-L-homocysteine + Precorrin 2 (R03194, EC 2.1.1.107). Catalysed by uroporphyrin-III C-methyltransferase: IC006_2610.
Step 7: Precorrin 2 <=> Sirohydrochlorin. Precorrin 2 + NAD+ <=> Sirohydrochlorin + NADH + H+ (R03947, EC 1.3.1.76). Catalysed by precorrin-2 dehydrogenase: IC006_1875.
Step 8: Sirohydrochlorin <=> Siroheme. Reaction R02864. No gene is listed for this step.

Reaction sequence 12 (genes listed for only part of it):
Step 1: Phosphoenolpyruvate + D-Erythrose 4-phosphate <=> 2-Dehydro-3-deoxy-D-arabino-heptonate 7-phosphate. Phosphoenolpyruvate + D-Erythrose 4-phosphate + H2O <=> 2-Dehydro-3-deoxy-D-arabino-heptonate 7-phosphate + Orthophosphate (R01826, EC 2.5.1.54). Catalysed by 3-deoxy-7-phosphoheptulonate synthase: IC006_1557.
Step 2: 2-Dehydro-3-deoxy-D-arabino-heptonate 7-phosphate <=> 3-Dehydroquinate. 2-Dehydro-3-deoxy-D-arabino-heptonate 7-phosphate <=> 3-Dehydroquinate + Orthophosphate (R03083, EC 4.2.3.4). Catalysed by 3-dehydroquinate synthase: IC006_1558.
Step 3: 3-Dehydroquinate <=> 3-Dehydroshikimate. 3-Dehydroquinate <=> 3-Dehydroshikimate + H2O (R03084, EC 4.2.1.10). Catalysed by 3-dehydroquinate dehydratase I: IC006_1563.
Step 4: 3-Dehydroshikimate <=> Shikimate. Reaction R02413. No gene is listed for this step.
Step 5: Shikimate <=> Shikimate 3-phosphate. ATP + Shikimate <=> ADP + Shikimate 3-phosphate (R02412, EC 2.7.1.71). Catalysed by shikimate kinase: IC006_1561.
Step 6: Shikimate 3-phosphate <=> 5-O-(1-Carboxyvinyl)-3-phosphoshikimate. Phosphoenolpyruvate + Shikimate 3-phosphate <=> Orthophosphate + 5-O-(1-Carboxyvinyl)-3-phosphoshikimate (R03460, EC 2.5.1.19). Catalysed by 3-phosphoshikimate 1-carboxyvinyltransferase: IC006_1562.
Step 7: 5-O-(1-Carboxyvinyl)-3-phosphoshikimate <=> Chorismate. 5-O-(1-Carboxyvinyl)-3-phosphoshikimate <=> Chorismate + Orthophosphate (R01714, EC 4.2.3.5). Catalysed by chorismate synthase: IC006_1560.

Reaction sequence 13 (genes listed for only part of it):
Step 1: Ammonia <=> L-Glutamine. ATP + L-Glutamate + Ammonia <=> ADP + Orthophosphate + L-Glutamine (R00253, EC 6.3.1.2). Catalysed by glutamine synthetase: IC006_1226, IC006_2495, IC006_2557.
Step 2: L-Glutamine <=> Carbamoyl phosphate. 2 ATP + L-Glutamine + HCO3- + H2O <=> 2 ADP + Orthophosphate + L-Glutamate + Carbamoyl phosphate (R00575, EC 6.3.5.5). Catalysed by carbamoyl-phosphate synthase large subunit: IC006_1361; carbamoyl-phosphate synthase small subunit: IC006_1360.
Step 3: Carbamoyl phosphate <=> L-Citrulline. Carbamoyl phosphate + L-Ornithine <=> Orthophosphate + L-Citrulline (R01398, EC 2.1.3.3). Catalysed by ornithine carbamoyltransferase: IC006_1127.
Step 4: L-Citrulline <=> N-(L-Arginino)succinate. ATP + L-Citrulline + L-Aspartate <=> AMP + Diphosphate + N-(L-Arginino)succinate (R01954, EC 6.3.4.5). Catalysed by argininosuccinate synthase: IC006_1358.
Step 5: N-(L-Arginino)succinate <=> L-Arginine. N-(L-Arginino)succinate <=> Fumarate + L-Arginine (R01086, EC 4.3.2.1). Catalysed by argininosuccinate lyase: IC006_1359.
Step 6: L-Arginine <=> CO2 + Ammonia. Reaction R13308. No gene is listed for this step.

Reaction sequence 14 (genes listed for only part of it):
Step 1: Acetyl-CoA + Oxaloacetate <=> Citrate. Citrate + CoA <=> Acetyl-CoA + H2O + Oxaloacetate (R00351, EC 2.3.3.1, 2.3.3.5). Catalysed by citrate synthase: IC006_2266; 2-methylcitrate synthase: IC006_1604.
Step 2: Citrate <=> cis-Aconitate. Citrate <=> cis-Aconitate + H2O (R01325, EC 4.2.1.3). Catalysed by aconitate hydratase: IC006_0809.
Step 3: cis-Aconitate <=> Isocitrate. Isocitrate <=> cis-Aconitate + H2O (R01900, EC 4.2.1.3). Catalysed by aconitate hydratase: IC006_0809.
Step 4: Isocitrate <=> Glyoxylate. Reaction R00479. No gene is listed for this step.
Step 5: Acetyl-CoA + Glyoxylate => (S)-Malate. Reaction R00472 or R00473 then R10612. No gene is listed for this step.
Step 6: (S)-Malate <=> Oxaloacetate. (S)-Malate + NAD+ <=> Oxaloacetate + NADH + H+ (R00342, EC 1.1.1.37). Catalysed by malate dehydrogenase: IC006_2262.

Reaction sequence 15:
Step 1: Chorismate <=> Prephenate (R01715, EC 5.4.99.5). Catalysed by chorismate mutase / prephenate dehydrogenase: IC006_1556.
Step 2: Prephenate <=> Phenylpyruvate. Prephenate <=> Phenylpyruvate + H2O + CO2 (R01373, EC 4.2.1.51). Catalysed by prephenate dehydratase: IC006_1807.
Step 3: Phenylpyruvate <=> L-Phenylalanine. L-Phenylalanine + 2-Oxoglutarate <=> Phenylpyruvate + L-Glutamate (R00694, EC 2.6.1.1, 2.6.1.9). Catalysed by aspartate aminotransferase: IC006_1107; histidinol-phosphate aminotransferase: IC006_1313.

Reaction sequence 16 (genes listed for only part of it):
Step 1: D-Glucose 1-phosphate <=> ADP-glucose. Reaction R00948. No gene is listed for this step.
Step 2: ADP-glucose <=> Amylose. ADP-glucose + Amylose <=> ADP + Amylose (R02421, EC 2.4.1.21). Catalysed by starch synthase: IC006_1447.
Step 3: Amylose <=> Starch. Reaction R02110. No gene is listed for this step.
Step 4: Starch <=> Maltodextrin. Starch + n H2O <=> (n+1) Maltodextrin (R11261, EC 3.2.1.68). Catalysed by isoamylase: IC006_0240.
Step 5: Maltodextrin <=> 1-alpha-D-[(1->4)-alpha-D-Glucosyl](n-1)-alpha-D-glucopyranoside (R01824, EC 5.4.99.15). Catalysed by (1->4)-alpha-D-glucan 1-alpha-D-glucosylmutase: IC006_0241.
Step 6: 1-alpha-D-[(1->4)-alpha-D-Glucosyl](n-1)-alpha-D-glucopyranoside <=> alpha,alpha-Trehalose. Reaction R11256. No gene is listed for this step.

Reaction sequence 17 (genes listed for only part of it):
Step 1: Siroheme <=> 12,18-Didecarboxysiroheme. Reaction R12000. No gene is listed for this step.
Step 2: 12,18-Didecarboxysiroheme <=> Fe-coproporphyrin III (R12001). Catalysed by Fe-coproporphyrin III synthase: IC006_2193.
Step 3: Fe-coproporphyrin III <=> Heme. Fe-coproporphyrin III + 2 S-Adenosyl-L-methionine <=> Heme + 2 CO2 + 2 5'-Deoxyadenosine + 2 L-Methionine (R12002, EC 1.3.98.6). Catalysed by AdoMet-dependent heme synthase: IC006_2192.

Reaction sequence 18 (genes listed for only part of it):
Step 1: Lycopene <=> gamma-Carotene. Reaction R05341. No gene is listed for this step.
Step 2: gamma-Carotene <=> beta-Carotene. Reaction R03824. No gene is listed for this step.
Step 3: beta-Carotene <=> beta-Cryptoxanthin. beta-Carotene + 2 Reduced ferredoxin + H+ + Oxygen <=> beta-Cryptoxanthin + 2 Oxidized ferredoxin + H2O (R07558, EC 1.14.15.24). Catalysed by beta-carotene 3-hydroxylase: IC006_2248.
Step 4: beta-Cryptoxanthin <=> Zeaxanthin. beta-Cryptoxanthin + 2 Reduced ferredoxin + H+ + Oxygen <=> Zeaxanthin + 2 Oxidized ferredoxin + H2O (R07559, EC 1.14.15.24). Catalysed by beta-carotene 3-hydroxylase: IC006_2248.

Further reactions:
* L-Glutamate <=> L-Glutamyl-tRNA(Glu). tRNA(Glu) + L-Glutamate + ATP <=> L-Glutamyl-tRNA(Glu) + Diphosphate + AMP (R05578, EC 6.1.1.17). Catalysed by glutamyl-tRNA synthetase: IC006_1952.
* 2-Phosphoglycolate <=> Glycolate. 2-Phosphoglycolate + H2O <=> Glycolate + Orthophosphate (R01334, EC 3.1.3.18). Catalysed by phosphoglycolate phosphatase: IC006_0560, IC006_1412, IC006_1951.
* Glycolate + Oxygen <=> Glyoxylate + Hydrogen peroxide (R00475, EC 1.1.3.15). Catalysed by glycolate dehydrogenase FAD-linked subunit: IC006_1647, IC006_2007, IC006_2466, IC006_2470, IC006_2503; glycolate dehydrogenase FAD-binding subunit: IC006_2008; glycolate dehydrogenase iron-sulfur subunit: IC006_2006.
* Glyoxylate + L-Glutamate <=> 2-Oxoglutarate + Glycine. Glycine + 2-Oxoglutarate <=> Glyoxylate + L-Glutamate (R00372, EC 2.6.1.-). Catalysed by 2-aminoadipate transaminase: IC006_1941, IC006_2439.
* Glycine <=> L-Serine. 5,10-Methylenetetrahydrofolate + Glycine + H2O <=> Tetrahydrofolate + L-Serine (R00945, EC 2.1.2.1). Catalysed by glycine hydroxymethyltransferase: IC006_1048.
* Glycine <=> Ammonia. Glycine + Tetrahydrofolate + NAD+ <=> 5,10-Methylenetetrahydrofolate + Ammonia + CO2 + NADH + H+ (R01221, EC 1.4.1.27). Catalysed by glycine cleavage system P protein (glycine dehydrogenase) subunit 1: IC006_1086; glycine cleavage system P protein (glycine dehydrogenase) subunit 2: IC006_1087; dihydrolipoyl dehydrogenase: IC006_0783, IC006_1342, IC006_2104, IC006_2814; glycine cleavage system T protein (aminomethyltransferase): IC006_1085; glycine cleavage system H protein: IC006_0260, IC006_0802, IC006_1084.
* D-Ribulose 5-phosphate <=> L-3,4-Dihydroxybutan-2-one 4-phosphate. D-Ribulose 5-phosphate <=> L-3,4-Dihydroxybutan-2-one 4-phosphate + Formate (R07281, EC 4.1.99.12). Catalysed by 3,4-dihydroxy 2-butanone 4-phosphate synthase: IC006_1497.
* 5-Amino-6-(1-D-ribitylamino)uracil + L-3,4-Dihydroxybutan-2-one 4-phosphate <=> 6,7-Dimethyl-8-(D-ribityl)lumazine. 5-Amino-6-(1-D-ribitylamino)uracil + L-3,4-Dihydroxybutan-2-one 4-phosphate <=> 6,7-Dimethyl-8-(D-ribityl)lumazine + 2 H2O + Orthophosphate (R04457, EC 2.5.1.78). Catalysed by 6,7-dimethyl-8-ribityllumazine synthase: IC006_1495.

This pathway is Biosynthesis of secondary metabolites - Sulfuracidifex tepidarius.
KEGG pathway step01110
Class: Pathway map
